Cysteine and methionine metabolism in Veillonella rogosae JCM 15642
Subsystem of 1298595.6 (emmamglass/ProbioticsAndWomensHealth), a genome-scale metabolic model of Veillonella rogosae JCM 15642. It holds 30 reactions and 36 genes.
The model file names no subsystems; reactions are grouped by the subsystem or pathway that their identifiers have in BiGG, VMH, KEGG or MetaCyc, so a group may be only a fragment of its pathway.
The model names genes by KEGG entries, such as rum:CK1_23260. These are probably homologs, not this organism's own genes.

- NAD + (2R)-3-Sulfolactate <=> NADH + 3-Sulfopyruvate + H+ in the cytosol. (R)-2-hydroxyacid:NAD+ oxidoreductase (EC 1.1.1.272, 1.1.1.337), encoded by rum:CK1_23260.
- L-Cysteate + 2-Oxoglutarate <=> L-Glutamate + 3-Sulfopyruvate in the cytosol. L-Cysteate:2-oxoglutarate aminotransferase (EC 2.6.1.1), encoded by vpr:Vpar_0075.
- 3-Sulfinoalanine + 2-Oxoglutarate <=> 3-Sulfinopyruvate + L-Glutamate in the cytosol. 3-Sulfino-L-Alanine:2-Oxoglutarate Aminotransferase (EC 2.6.1.1), encoded by vpr:Vpar_0075.
- L-Glutamate + Mercaptopyruvate <=> 2-Oxoglutarate + L-Cysteine in the cytosol. CGT (EC 2.6.1.1, 2.6.1.3), encoded by vpr:Vpar_0075.
- 4-methylthio 2-oxobutyrate + L-Glutamate <=> 2-Oxoglutarate + L-Methionine in the cytosol. 2-keto-4-methylthiobutyrate transamination (EC 2.6.1.5, 2.6.1.57), encoded by vdn:NCTC11831_00788 or mdv:C5Q96_00430.
- Homocysteine + 5-Methyltetrahydrofolate <=> L-Methionine + Tetrahydrofolate in the cytosol. 5-Methyltetrahydrofolate:L-homocysteine S-methyltransferase (EC 2.1.1.13), encoded by daa:AKL17_2636 or eel:EUBELI_01383 or vpr:Vpar_1850.
- H2O + ATP + L-Methionine => Phosphate + PPi + S-Adenosyl-L-methionine + H+ in the cytosol. Methionine Adenosyltransferase (EC 2.5.1.6), encoded by vpr:Vpar_0845.
- S-Adenosyl-L-methionine + H+ => S-Adenosylmethioninamine + CO2 in the cytosol. Adenosylmethionine Decarboxylase (EC 4.1.1.50), encoded by vat:B7L28_05010 or vdn:NCTC11831_00425.
- Putrescine + S-Adenosylmethioninamine <=> Spermidine + H+ + 5-Methylthioadenosine in the cytosol. Putrescine Aminopropyltransferase (EC 2.5.1.16), encoded by vpr:Vpar_1369.
- Spermine + H+ + 5-Methylthioadenosine <=> Spermidine + S-Adenosylmethioninamine in the cytosol. S-Adenosylmethioninamine:Spermidine 3-Aminopropyltransferase (EC 2.5.1.16, 2.5.1.22), encoded by vpr:Vpar_1369.
- DNA cytosine + S-Adenosyl-L-methionine <=> DNA 5-methylcytosine + S-Adenosyl-homocysteine + H+ in the cytosol. DNA (cytosine-5-)-methyltransferase (EC 2.1.1.37), encoded by ank:AnaeK_3948 or dsw:QR90_05065 or fli:Fleli_1542.
- H2O + S-Adenosyl-homocysteine <=> Homocysteine + Adenosine in the cytosol. ADENOSYLHOMOCYSTEINASE-RXN (EC 3.3.1.1), encoded by vpr:Vpar_0947.
- Homocysteine + 5-Methyltetrahydropteroyltri-L-glutamate => L-Methionine + Tetrahydropteroyltri-L-glutamate in the cytosol. 5-Methyltetrahydropteroyltriglutamate---Homocysteine S-Methyltransferase (EC 2.1.1.14), encoded by vpr:Vpar_0623.
- S-Adenosyl-L-methionine + Homocysteine => S-Adenosyl-homocysteine + L-Methionine + H+ in the cytosol. S-Adenosyl-L-methionine:L-homocysteine S-methyltransferase (EC 2.1.1.10), encoded by vpr:Vpar_0359.
- H2O + L-Cysteine => NH3 + Pyruvate + H+ + H2S in the cytosol. L-Cysteine Hydrogen-Sulfide-Lyase (Deaminating; Pyruvate-Forming) (EC 4.1.99.1, 4.4.1.1, 4.4.1.28), encoded by mvu:Metvu_0638 or vdn:NCTC11831_01883 or vdn:NCTC11831_00253.
- Sulfite + Mercaptopyruvate <=> Pyruvate + H2S2O3 in the cytosol. 3-Mercaptopyruvate:cyanide sulfurtransferase (EC 2.8.1.2), encoded by ipo:Ilyop_2771 or vdn:NCTC11831_01682.
- L-Cystine + H2O <=> Thiocysteine + NH3 + Pyruvate in the cytosol. L-Cystine L-Cysteine-Lyase (Deaminating) (EC 4.4.1.1, 4.4.1.8), encoded by vdn:NCTC11831_01883 or vdn:NCTC11831_00253.
- H2S + O-Acetyl-L-serine => Acetate + L-Cysteine in the cytosol. Cysteine Synthase (EC 2.5.1.47, 2.5.1.65), encoded by vdn:NCTC11831_00137 or vdn:NCTC11831_01718.
- L-Cysteine + O-Acetyl-L-homoserine => Acetate + H+ + Cystathionine in the cytosol. O-Acetyl-L-Homoserine Succinate-Lyase (Adding Cysteine) (EC 2.5.1.48), encoded by vrm:44547418_00280.
- L-Cysteine + O-Succinyl-L-homoserine => Succinate + H+ + (2R)-2-azaniumyl-4-{[(2R)-2-azaniumyl-2-carboxylatoethyl]sulfanyl}butanoate in the cytosol. O-Succinylhomoserine (Thiol)-Lyase (EC 2.5.1.48, 4.2.99.9), encoded by vrm:44547418_00280.
- (2R)-2-azaniumyl-4-{[(2R)-2-azaniumyl-2-carboxylatoethyl]sulfanyl}butanoate + H2O => NH3 + Pyruvate + Homocysteine in the cytosol. Beta-cystathionase (EC 4.4.1.8), encoded by vdn:NCTC11831_01883 or vdn:NCTC11831_00253.
- O-Acetyl-L-homoserine + H2S => Acetate + Homocysteine in the cytosol. O-Acetyl-L-Homoserine:Hydrogen Sulfide S-(3-Amino-3-Carboxypropyl)Transferase (EC 2.5.1.49, 4.2.99.10), encoded by tpi:TREPR_0229 or vpr:Vpar_0269.
- Acetyl-CoA + L-Serine <=> CoA + O-Acetyl-L-serine in the cytosol. Serine Acetyltransferase (EC 2.3.1.30), encoded by play:DNR44_003160 or vdn:NCTC11831_00138.
- 3-Mercaptolactate + NAD <=> Mercaptopyruvate + NADH + H+ in the cytosol. 3-Mercaptolactate:NAD+ oxidoreductase (EC 1.1.1.27), encoded by vdn:NCTC11831_01442.
- Succinyl-CoA + L-Homoserine => CoA + O-Succinyl-L-homoserine in the cytosol. Homoserine O-Succinyltransferase (EC 2.3.1.46), encoded by vpr:Vpar_0268.
- O-Succinyl-L-homoserine + H2O => NH3 + Succinate + H+ + 2-Oxobutyrate in the cytosol. METBALT-RXN (EC 2.5.1.48, 4.3.1.-), encoded by vrm:44547418_00280.
- Acetyl-CoA + L-Homoserine => CoA + O-Acetyl-L-homoserine in the cytosol. Acetyl-CoA:L-homoserine O-acetyltransferase (EC 2.3.1.31), encoded by vpr:Vpar_0268.
- L-Serine <=> Dehydroalanine + H2O in the cytosol. L-Serine hydro-lyase (deaminating) (EC 4.3.1.17), encoded by vdn:NCTC11831_01647 or vpr:Vpar_1522.
- methylthioribose-1-phosphate <=> methylthioribulose-1-phosphate in the cytosol. 5-Methylthio-5-deoxy-D-ribose-1-phosphate ketol-isomerase (EC 5.3.1.23), encoded by vdn:NCTC11831_00999.
- methylthioribose-1-phosphate + Adenine => Phosphate + 5-Methylthioadenosine in the cytosol. S-Methyl-5'-Thioadenosine:Phosphate S-Methyl-5-Thio-Alpha-D-Ribosyl-Transferase (EC 2.4.2.28), encoded by vpr:Vpar_0949 or thep:DYI95_005460.

Genes: rum:CK1_23260, vat:B7L28_05010, vdn:NCTC11831_00425, daa:AKL17_2636, eel:EUBELI_01383, vpr:Vpar_1850, vdn:NCTC11831_00137, vdn:NCTC11831_01718, mvu:Metvu_0638, vdn:NCTC11831_01883, vdn:NCTC11831_00253, tpi:TREPR_0229, vpr:Vpar_0269, ank:AnaeK_3948, dsw:QR90_05065, fli:Fleli_1542, play:DNR44_003160, vdn:NCTC11831_00138, vdn:NCTC11831_01442, vpr:Vpar_0623, vpr:Vpar_0075, vpr:Vpar_0359, ipo:Ilyop_2771, vdn:NCTC11831_01682, vrm:44547418_00280, vpr:Vpar_0268, vdn:NCTC11831_01647, vpr:Vpar_1522, vdn:NCTC11831_00999, vpr:Vpar_0949, thep:DYI95_005460, vdn:NCTC11831_00788, mdv:C5Q96_00430, vpr:Vpar_0947, vpr:Vpar_0845, vpr:Vpar_1369